One subsystem of Desulfovibrio_3 (cgj-tang/MAMBO_MCMC_run), a genome-scale metabolic model of Nitratidesulfovibrio vulgaris RCH1: 9 reactions and 6 genes.
The model file names no subsystems; reactions are grouped by the subsystem or pathway that their identifiers have in BiGG, VMH, KEGG or MetaCyc, so a group may be only a fragment of its pathway.

1. D ribulose 5 phosphate formate lyase L 3 4 dihydroxybutan 2 one 4 phosphate forming, EC 4.1.99.12
   D-Ribulose5-phosphate -> Formate + H+ + 3-4-dihydroxy-2-butanone4-phosphate  (cytosol_0)
   Genes: (fig|573059.4.peg.1187) and ((fig|573059.4.peg.1187) or (fig|573059.4.peg.1627))

2. 5 amino 6 D ribitylaminouracil butanedionetransferase, EC 2.5.1.78
   4--1-D-Ribitylamino-5-aminouracil + 3-4-dihydroxy-2-butanone4-phosphate <-> 2 H2O + Phosphate + H+ + 6-7-Dimethyl-8--1-D-ribityllumazine  (cytosol_0)
   Genes: fig|573059.4.peg.1185

3. 6 7 Dimethyl 8 1 D ribityllumazine 6 7 dimethyl 8 1 D ribityllumazine 2 3 butanediyltransferase, EC 2.5.1.9
   H+ + 2 6-7-Dimethyl-8--1-D-ribityllumazine -> Riboflavin + 4--1-D-Ribitylamino-5-aminouracil  (cytosol_0)
   Genes: fig|573059.4.peg.1188

4. ATP:riboflavin 5'-phosphotransferase, EC 2.7.1.26
   ATP + Riboflavin <-> ADP + FMN + H+  (cytosol_0)
   Genes: (fig|573059.4.peg.455) and (fig|573059.4.peg.455)

5. ATP:FMN adenylyltransferase, EC 2.7.7.2
   ATP + FMN -> PPi + FAD  (cytosol_0)
   Genes: (fig|573059.4.peg.455) and (fig|573059.4.peg.455)

6. GTP 7 8 8 9 dihydrolase diphosphate forming, EC 3.5.4.25
   3 H2O + GTP -> PPi + Formate + 3 H+ + 2,5-Diamino-6-(5'-phosphoribosylamino)-4-pyrimidineone  (cytosol_0)
   Genes: fig|573059.4.peg.1187

7. 2 5 Diamino 6 hydroxy 4 5 phosphoribosylamino pyrimidine 2 aminohydrolase, EC 3.5.4.26
   H2O + H+ + 2,5-Diamino-6-(5'-phosphoribosylamino)-4-pyrimidineone -> NH3 + 5-Amino-6--5-phosphoribosylaminouracil  (cytosol_0)
   Genes: (fig|573059.4.peg.1189) and (fig|573059.4.peg.1189)

8. 5-amino-6-(5-phosphoribitylamino)uracil:NADP+ 1'-oxidoreductase, EC 1.1.1.193
   NADP + 5-Amino-6--5-phosphoribitylaminouracil <-> NADPH + H+ + 5-Amino-6--5-phosphoribosylaminouracil  (cytosol_0)
   Genes: (fig|573059.4.peg.1189) or (fig|573059.4.peg.1189)

9. pyrimidine phosphatase, EC 3.1.3.-, 3.1.3.104
   H2O + 5-Amino-6--5-phosphoribitylaminouracil -> Phosphate + 4--1-D-Ribitylamino-5-aminouracil  (cytosol_0)
   Genes: unknown gene

Genes: fig|573059.4.peg.1187, fig|573059.4.peg.1627, fig|573059.4.peg.455, fig|573059.4.peg.1185, fig|573059.4.peg.1188, fig|573059.4.peg.1189

Subsystem: Riboflavin metabolism